Metabolic pathways - Cupriavidus oxalaticus (part 3 of 11)
KEGG pathway cox01100
Organism: Cupriavidus oxalaticus (Prokaryotes > Bacteria > Betaproteobacteria > Cupriavidus)
Genes are placed on KEGG's reference pathway by orthology. The organism may not use every step.

## Methylcitrate cycle (module M00982, complete in this genome)
1) Oxaloacetate + Propanoyl-CoA <=> 2-Methylcitrate. 2-Methylcitrate + CoA <=> Propanoyl-CoA + Oxaloacetate + H2O (R00931, EC 2.3.3.5). Catalysed by 2-methylcitrate synthase: E0W60_19235, E0W60_22510.
2) 2-Methylcitrate <=> 2-Methyl-trans-aconitate. 2-Methylcitrate <=> 2-Methyl-trans-aconitate + H2O (R11263, EC 4.2.1.117). Catalysed by 2-methylcitrate dehydratase (2-methyl-trans-aconitate forming): acnD (E0W60_19240).
3) 2-Methyl-trans-aconitate <=> (Z)-But-2-ene-1,2,3-tricarboxylate (R11264, EC 5.3.3.-). Catalysed by 2-methylaconitate isomerase: prpF (E0W60_19245).
- Alternative to steps 2-3: 2-Methylcitrate <=> (Z)-But-2-ene-1,2,3-tricarboxylate. 2-Methylcitrate <=> (Z)-But-2-ene-1,2,3-tricarboxylate + H2O (R04424, EC 4.2.1.79). Catalysed by 2-methylcitrate dehydratase: E0W60_19250.
4) (Z)-But-2-ene-1,2,3-tricarboxylate <=> (2S,3R)-3-Hydroxybutane-1,2,3-tricarboxylate. (2S,3R)-3-Hydroxybutane-1,2,3-tricarboxylate <=> (Z)-But-2-ene-1,2,3-tricarboxylate + H2O (R04425, EC 4.2.1.99). Catalysed by aconitate hydratase 2 / 2-methylisocitrate dehydratase: acnB; aconitate hydratase A / 2-methylisocitrate dehydratase: acnA.
5) (2S,3R)-3-Hydroxybutane-1,2,3-tricarboxylate <=> Succinate. (2S,3R)-3-Hydroxybutane-1,2,3-tricarboxylate <=> Pyruvate + Succinate (R00409, EC 4.1.3.30). Catalysed by isocitrate/methylisocitrate lyase: E0W60_19055, aceA (E0W60_20615); methylisocitrate lyase: prpB (E0W60_19230).
6) Succinate <=> Fumarate. Reaction R02164 (E0W60_18330, E0W60_22480, E0W60_18325, E0W60_22475, sdhC, sdhD, E0W60_35450), as in step 8 of module M00009.
7) Fumarate <=> (S)-Malate. Reaction R01082 (E0W60_03815, E0W60_21980, fumC, E0W60_20360), as in step 9 of module M00009.
8) (S)-Malate <=> Oxaloacetate. Reaction R00342 (E0W60_22500), as in step 10 of module M00009.

## Deoxyribonucleotide biosynthesis, ADP/GDP/CDP/UDP => dATP/dGTP/dCTP/dUTP (module M00053, complete in this genome)
1) ADP <=> dADP. dADP + Thioredoxin disulfide + H2O <=> Thioredoxin + ADP (R02017, EC 1.17.4.1). Catalysed by ribonucleoside-diphosphate reductase alpha chain: E0W60_21420, E0W60_25230; ribonucleoside-diphosphate reductase beta chain: E0W60_25225.
2) dADP <=> dATP. ATP + dADP <=> ADP + dATP (R01137, EC 2.7.4.6). Catalysed by nucleoside-diphosphate kinase: E0W60_21320.
3) New starting compound: GDP <=> dGDP. dGDP + Thioredoxin disulfide + H2O <=> GDP + Thioredoxin (R02019, EC 1.17.4.1). Catalysed by ribonucleoside-diphosphate reductase alpha chain: E0W60_21420, E0W60_25230; ribonucleoside-diphosphate reductase beta chain: E0W60_25225.
4) dGDP <=> dGTP. ATP + dGDP <=> ADP + dGTP (R01857, EC 2.7.4.6). Catalysed by nucleoside-diphosphate kinase: E0W60_21320.
5) New starting compound: CDP <=> dCDP. dCDP + Thioredoxin disulfide + H2O <=> Thioredoxin + CDP (R02024, EC 1.17.4.1). Catalysed by ribonucleoside-diphosphate reductase alpha chain: E0W60_21420, E0W60_25230; ribonucleoside-diphosphate reductase beta chain: E0W60_25225.
6) dCDP <=> dCTP. ATP + dCDP <=> ADP + dCTP (R02326, EC 2.7.4.6). Catalysed by nucleoside-diphosphate kinase: E0W60_21320.
7) New starting compound: UDP <=> dUDP. dUDP + Thioredoxin disulfide + H2O <=> Thioredoxin + UDP (R02018, EC 1.17.4.1). Catalysed by ribonucleoside-diphosphate reductase alpha chain: E0W60_21420, E0W60_25230; ribonucleoside-diphosphate reductase beta chain: E0W60_25225.
8) dUDP <=> dUTP. ATP + dUDP <=> ADP + dUTP (R02331, EC 2.7.4.6). Catalysed by nucleoside-diphosphate kinase: E0W60_21320.

## Benzoate degradation, benzoate => catechol / methylbenzoate => methylcatechol (module M00551, complete in this genome)
1) Benzoate <=> (1R,6S)-1,6-Dihydroxycyclohexa-2,4-diene-1-carboxylate. Benzoate + NADH + H+ + Oxygen <=> (1R,6S)-1,6-Dihydroxycyclohexa-2,4-diene-1-carboxylate + NAD+ (R05621, EC 1.14.12.10). Catalysed by benzoate/toluate 1,2-dioxygenase subunit alpha: E0W60_32250; benzoate/toluate 1,2-dioxygenase subunit beta: benB (E0W60_32245); benzoate/toluate 1,2-dioxygenase reductase component: E0W60_32240.
2) (1R,6S)-1,6-Dihydroxycyclohexa-2,4-diene-1-carboxylate <=> Catechol. (1R,6S)-1,6-Dihydroxycyclohexa-2,4-diene-1-carboxylate + NAD+ <=> Catechol + NADH + CO2 + H+ (R00813, EC 1.3.1.25). Catalysed by dihydroxycyclohexadiene carboxylate dehydrogenase: E0W60_20505, E0W60_32235.
3) New starting compound: Toluate <=> cis-1,2-Dihydroxy-4-methylcyclohexa-3,5-diene-1-carboxylate. Toluate + Oxygen + NADH + H+ <=> cis-1,2-Dihydroxy-4-methylcyclohexa-3,5-diene-1-carboxylate + NAD+ (R05290, EC 1.14.12.-). Catalysed by benzoate/toluate 1,2-dioxygenase subunit alpha: E0W60_32250; benzoate/toluate 1,2-dioxygenase subunit beta: benB; benzoate/toluate 1,2-dioxygenase reductase component: E0W60_32240.
4) cis-1,2-Dihydroxy-4-methylcyclohexa-3,5-diene-1-carboxylate <=> 4-Methylcatechol. cis-1,2-Dihydroxy-4-methylcyclohexa-3,5-diene-1-carboxylate + NAD+ <=> 4-Methylcatechol + CO2 + NADH + H+ (R05292, EC 1.3.1.67). Catalysed by dihydroxycyclohexadiene carboxylate dehydrogenase: E0W60_20505, E0W60_32235.
5) New starting compound: o-Toluate <=> 1,2-Dihydroxy-6-methylcyclohexa-3,5-dienecarboxylate. o-Toluate + Oxygen + NADH + H+ <=> 1,2-Dihydroxy-6-methylcyclohexa-3,5-dienecarboxylate + NAD+ (R05428, EC 1.14.12.-). Catalysed by benzoate/toluate 1,2-dioxygenase subunit alpha: E0W60_32250; benzoate/toluate 1,2-dioxygenase subunit beta: benB; benzoate/toluate 1,2-dioxygenase reductase component: E0W60_32240.
6) 1,2-Dihydroxy-6-methylcyclohexa-3,5-dienecarboxylate <=> 2,3-Dihydroxytoluene. 1,2-Dihydroxy-6-methylcyclohexa-3,5-dienecarboxylate + NAD+ <=> 2,3-Dihydroxytoluene + NADH + CO2 + H+ (R05314, EC 1.3.1.68). Catalysed by dihydroxycyclohexadiene carboxylate dehydrogenase: E0W60_20505, E0W60_32235.
7) New starting compound: m-Methylbenzoate <=> 1,6-Dihydroxy-5-methylcyclohexa-2,4-dienecarboxylate. m-Methylbenzoate + NADH + Oxygen + H+ <=> 1,6-Dihydroxy-5-methylcyclohexa-2,4-dienecarboxylate + NAD+ (R05665, EC 1.14.12.-). Catalysed by benzoate/toluate 1,2-dioxygenase subunit alpha: E0W60_32250; benzoate/toluate 1,2-dioxygenase subunit beta: benB; benzoate/toluate 1,2-dioxygenase reductase component: E0W60_32240.
8) 1,6-Dihydroxy-5-methylcyclohexa-2,4-dienecarboxylate <=> 2,3-Dihydroxytoluene. 1,6-Dihydroxy-5-methylcyclohexa-2,4-dienecarboxylate + NAD+ <=> 2,3-Dihydroxytoluene + CO2 + NADH + H+ (R05309, EC 1.3.1.-). Catalysed by dihydroxycyclohexadiene carboxylate dehydrogenase: E0W60_20505, E0W60_32235.

## Ubiquinone biosynthesis, O2-independent, prokaryotes, chorismate (+ polyprenyl-PP) => ubiquinol (module M00989, complete in this genome)
1) Chorismate <=> 4-Hydroxybenzoate. 4-Hydroxybenzoate + Pyruvate <=> Chorismate (R01302, EC 4.1.3.40). Catalysed by chorismate lyase: E0W60_24910.
2) 4-Hydroxybenzoate + all-trans-Polyprenyl diphosphate <=> 4-Hydroxy-3-polyprenylbenzoate. all-trans-Polyprenyl diphosphate + 4-Hydroxybenzoate <=> 4-Hydroxy-3-polyprenylbenzoate + Diphosphate (R05000, EC 2.5.1.39). Catalysed by 4-hydroxybenzoate polyprenyltransferase: E0W60_24605.
3) 4-Hydroxy-3-polyprenylbenzoate <=> 2-Polyprenylphenol. 2-Polyprenylphenol + CO2 <=> 4-Hydroxy-3-polyprenylbenzoate (R04985, EC 4.1.1.98). Catalysed by 4-hydroxy-3-polyprenylbenzoate decarboxylase: E0W60_23475; flavin prenyltransferase: E0W60_25775.
4) 2-Polyprenylphenol <=> 2-Polyprenyl-6-hydroxyphenol. 2-Polyprenylphenol + Prephenate + Acceptor <=> 2-Polyprenyl-6-hydroxyphenol + Phenylpyruvate + CO2 + Reduced acceptor (R13439, EC 1.97.1.15). Catalysed by 2-(all-trans-polyprenyl)phenol 6-hydroxylase (prephenate) UbiU: E0W60_05195; 2-(all-trans-polyprenyl)phenol 6-hydroxylase (prephenate) UbiV: E0W60_05190.
5) 2-Polyprenyl-6-hydroxyphenol <=> 2-Polyprenyl-6-methoxyphenol. 2-Polyprenyl-6-hydroxyphenol + S-Adenosyl-L-methionine <=> 2-Polyprenyl-6-methoxyphenol + S-Adenosyl-L-homocysteine (R08769, EC 2.1.1.222). Catalysed by 2-polyprenyl-6-hydroxyphenyl methylase / 3-demethylubiquinone-9 3-methyltransferase: ubiG (E0W60_14435).
6) 2-Polyprenyl-6-methoxyphenol <=> 2-Methoxy-6-all-trans-polyprenyl-1,4-benzoquinol. 2-Polyprenyl-6-methoxyphenol + Prephenate + Acceptor <=> 2-Methoxy-6-all-trans-polyprenyl-1,4-benzoquinol + Phenylpyruvate + CO2 + Reduced acceptor (R13440, EC 1.97.1.15). Catalysed by 2-(all-trans-polyprenyl)phenol 6-hydroxylase (prephenate) UbiU: E0W60_05195; 2-(all-trans-polyprenyl)phenol 6-hydroxylase (prephenate) UbiV: E0W60_05190.
7) 2-Methoxy-6-all-trans-polyprenyl-1,4-benzoquinol <=> 5-Methoxy-2-methyl-3-(all-trans-polyprenyl)benzene-1,4-diol. S-Adenosyl-L-methionine + 2-Methoxy-6-all-trans-polyprenyl-1,4-benzoquinol <=> S-Adenosyl-L-homocysteine + 5-Methoxy-2-methyl-3-(all-trans-polyprenyl)benzene-1,4-diol (R09737, EC 2.1.1.201). Catalysed by demethylmenaquinone methyltransferase / 2-methoxy-6-polyprenyl-1,4-benzoquinol methylase: ubiE (E0W60_12810).
8) 5-Methoxy-2-methyl-3-(all-trans-polyprenyl)benzene-1,4-diol <=> 3-Demethylubiquinol. 5-Methoxy-2-methyl-3-(all-trans-polyprenyl)benzene-1,4-diol + Prephenate + Acceptor <=> 3-Demethylubiquinol + Phenylpyruvate + CO2 + Reduced acceptor (R13441, EC 1.97.1.15). Catalysed by 2-(all-trans-polyprenyl)phenol 6-hydroxylase (prephenate) UbiU: E0W60_05195; 2-(all-trans-polyprenyl)phenol 6-hydroxylase (prephenate) UbiV: E0W60_05190.
9) 3-Demethylubiquinol <=> Ubiquinol. S-Adenosyl-L-methionine + 3-Demethylubiquinol <=> S-Adenosyl-L-homocysteine + Ubiquinol (R12657, EC 2.1.1.64). Catalysed by 2-polyprenyl-6-hydroxyphenyl methylase / 3-demethylubiquinone-9 3-methyltransferase: ubiG.

## PreQ1 biosynthesis, GTP => 7-Aminomethyl-7-deazaguanine (module M00988, complete in this genome)
1) GTP <=> Formamidopyrimidine nucleoside triphosphate. Reaction R00428 (E0W60_03500, E0W60_22910), as in step 1 of module M00126.
2) Formamidopyrimidine nucleoside triphosphate <=> 2,5-Diaminopyrimidine nucleoside triphosphate. Reaction R05046 (E0W60_03500, E0W60_22910), as in step 2 of module M00126.
3) 2,5-Diaminopyrimidine nucleoside triphosphate <=> 2,5-Diamino-6-(5'-triphosphoryl-3',4'-trihydroxy-2'-oxopentyl)-amino-4-oxopyrimidine. Reaction R05048 (E0W60_03500, E0W60_22910), as in step 3 of module M00126.
4) 2,5-Diamino-6-(5'-triphosphoryl-3',4'-trihydroxy-2'-oxopentyl)-amino-4-oxopyrimidine <=> 7,8-Dihydroneopterin 3'-triphosphate. Reaction R04639 (E0W60_03500, E0W60_22910), as in step 4 of module M00126.
5) 7,8-Dihydroneopterin 3'-triphosphate <=> 6-Carboxy-5,6,7,8-tetrahydropterin. 7,8-Dihydroneopterin 3'-triphosphate + H2O <=> 6-Carboxy-5,6,7,8-tetrahydropterin + Acetaldehyde + Triphosphate (R09959, EC 4.1.2.50). Catalysed by 6-pyruvoyltetrahydropterin/6-carboxytetrahydropterin synthase: queD (E0W60_19380).
6) 6-Carboxy-5,6,7,8-tetrahydropterin <=> 7-Carboxy-7-carbaguanine. 6-Carboxy-5,6,7,8-tetrahydropterin <=> 7-Carboxy-7-carbaguanine + Ammonia (R10002, EC 4.3.99.3). Catalysed by 7-carboxy-7-deazaguanine synthase: queE (E0W60_19385).
7) 7-Carboxy-7-carbaguanine <=> 7-Cyano-7-carbaguanine. 2 ATP + Ammonia + 7-Carboxy-7-carbaguanine <=> 2 AMP + 2 Diphosphate + 7-Cyano-7-carbaguanine (R09978, EC 6.3.4.20). Catalysed by 7-cyano-7-deazaguanine synthase: queC (E0W60_23355).
8) 7-Cyano-7-carbaguanine <=> 7-Aminomethyl-7-carbaguanine. 7-Aminomethyl-7-carbaguanine + 2 NADP+ <=> 7-Cyano-7-carbaguanine + 2 NADPH + 2 H+ (R07605, EC 1.7.1.13). Catalysed by 7-cyano-7-deazaguanine reductase: queF (E0W60_12715).

## Shikimate pathway, phosphoenolpyruvate + erythrose-4P => chorismate (module M00022, complete in this genome)
1) Phosphoenolpyruvate + D-Erythrose 4-phosphate <=> 2-Dehydro-3-deoxy-D-arabino-heptonate 7-phosphate. Phosphoenolpyruvate + D-Erythrose 4-phosphate + H2O <=> 2-Dehydro-3-deoxy-D-arabino-heptonate 7-phosphate + Orthophosphate (R01826, EC 2.5.1.54). Catalysed by 3-deoxy-7-phosphoheptulonate synthase: E0W60_05050, aroG (E0W60_15860).
2) 2-Dehydro-3-deoxy-D-arabino-heptonate 7-phosphate <=> 3-Dehydroquinate. 2-Dehydro-3-deoxy-D-arabino-heptonate 7-phosphate <=> 3-Dehydroquinate + Orthophosphate (R03083, EC 4.2.3.4). Catalysed by 3-dehydroquinate synthase: E0W60_26330.
3) 3-Dehydroquinate <=> 3-Dehydroshikimate. 3-Dehydroquinate <=> 3-Dehydroshikimate + H2O (R03084, EC 4.2.1.10). Catalysed by 3-dehydroquinate dehydratase II: aroQ (E0W60_02865), aroQ (E0W60_24935).
4) 3-Dehydroshikimate <=> Shikimate. Shikimate + NADP+ <=> 3-Dehydroshikimate + NADPH + H+ (R02413, EC 1.1.1.25). Catalysed by shikimate dehydrogenase: E0W60_19815, E0W60_24890.
5) Shikimate <=> Shikimate 3-phosphate. ATP + Shikimate <=> ADP + Shikimate 3-phosphate (R02412, EC 2.7.1.71). Catalysed by shikimate kinase: E0W60_26335.
6) Shikimate 3-phosphate <=> 5-O-(1-Carboxyvinyl)-3-phosphoshikimate. Phosphoenolpyruvate + Shikimate 3-phosphate <=> Orthophosphate + 5-O-(1-Carboxyvinyl)-3-phosphoshikimate (R03460, EC 2.5.1.19). Catalysed by 3-phosphoshikimate 1-carboxyvinyltransferase: aroA (E0W60_14475).
7) 5-O-(1-Carboxyvinyl)-3-phosphoshikimate <=> Chorismate. 5-O-(1-Carboxyvinyl)-3-phosphoshikimate <=> Chorismate + Orthophosphate (R01714, EC 4.2.3.5). Catalysed by chorismate synthase: E0W60_16565.

## NAD biosynthesis, aspartate => quinolinate => NAD (module M00115, complete in this genome)
1) L-Aspartate <=> Iminoaspartate. L-Aspartate + Oxygen <=> Iminoaspartate + Hydrogen peroxide (R00481, EC 1.4.3.16). Catalysed by L-aspartate oxidase: E0W60_24250. Alternatively: L-Aspartate + NAD+ <=> Iminoaspartate + NADH + H+ (R07410, EC 1.4.1.21). Catalysed by aspartate dehydrogenase: E0W60_08540. Alternatively: L-Aspartate + NADP+ <=> Iminoaspartate + NADPH + H+ (R07407, EC 1.4.1.21). Catalysed by aspartate dehydrogenase: E0W60_08540.
2) Iminoaspartate <=> Quinolinate. Quinolinate + 2 H2O + Orthophosphate <=> Iminoaspartate + Glycerone phosphate (R04292, EC 2.5.1.72). Catalysed by quinolinate synthase: nadA (E0W60_24260).
3) Quinolinate <=> Nicotinate D-ribonucleotide. Nicotinate D-ribonucleotide + Diphosphate + CO2 <=> Quinolinate + 5-Phospho-alpha-D-ribose 1-diphosphate (R03348, EC 2.4.2.19). Catalysed by nicotinate-nucleotide pyrophosphorylase (carboxylating): nadC (E0W60_07830), E0W60_24255.
4) Nicotinate D-ribonucleotide <=> Deamino-NAD+. ATP + Nicotinate D-ribonucleotide <=> Diphosphate + Deamino-NAD+ (R03005, EC 2.7.7.18). Catalysed by nicotinate-nucleotide adenylyltransferase: E0W60_14705.
5) Deamino-NAD+ <=> NAD+. ATP + Deamino-NAD+ + L-Glutamine + H2O <=> AMP + Diphosphate + NAD+ + L-Glutamate (R00257, EC 6.3.5.1). Catalysed by NAD+ synthase (glutamine-hydrolysing): E0W60_14255.

## Trans-cinnamate degradation, trans-cinnamate => acetyl-CoA (module M00545, complete in this genome)
1) trans-Cinnamate <=> cis-3-(3-Carboxyethenyl)-3,5-cyclohexadiene-1,2-diol. trans-Cinnamate + Oxygen + NADH + H+ <=> cis-3-(3-Carboxyethenyl)-3,5-cyclohexadiene-1,2-diol + NAD+ (R06783, EC 1.14.12.19). Catalysed by 3-phenylpropionate/trans-cinnamate dioxygenase ferredoxin reductase component: E0W60_08905, E0W60_10130; 3-phenylpropionate/trans-cinnamate dioxygenase ferredoxin component: E0W60_08910, E0W60_28635.
2) cis-3-(3-Carboxyethenyl)-3,5-cyclohexadiene-1,2-diol <=> trans-2,3-Dihydroxycinnamate. Reaction R06785. No gene is listed for this step.
3) From the substrate of step 1: trans-Cinnamate <=> trans-3-Hydroxycinnamate. Reaction R06781. No gene is listed for this step.
4) trans-3-Hydroxycinnamate <=> trans-2,3-Dihydroxycinnamate. trans-3-Hydroxycinnamate + Oxygen + NADH + H+ <=> trans-2,3-Dihydroxycinnamate + H2O + NAD+ (R06787, EC 1.14.13.127). Catalysed by 3-(3-hydroxy-phenyl)propionate hydroxylase: E0W60_01830, E0W60_02290, E0W60_05935, E0W60_07675, E0W60_31145.
5) trans-2,3-Dihydroxycinnamate <=> 2-Hydroxy-6-ketononatrienedioate. trans-2,3-Dihydroxycinnamate + Oxygen <=> 2-Hydroxy-6-ketononatrienedioate (R06788, EC 1.13.11.16). Catalysed by 2,3-dihydroxyphenylpropionate 1,2-dioxygenase: E0W60_07670.
6) 2-Hydroxy-6-ketononatrienedioate <=> 2-Hydroxy-2,4-pentadienoate. 2-Hydroxy-6-ketononatrienedioate + H2O <=> 2-Hydroxy-2,4-pentadienoate + Fumarate (R06789, EC 3.7.1.14). Catalysed by 2-hydroxy-6-oxonona-2,4-dienedioate hydrolase: E0W60_07680.
7) 2-Hydroxy-2,4-pentadienoate <=> 4-Hydroxy-2-oxopentanoate. Reaction R02601 (mhpD, E0W60_09985, dmpE), as in step 5 of module M00569.
8) 4-Hydroxy-2-oxopentanoate <=> Acetaldehyde. Reaction R00750 (dmpG), as in step 6 of module M00569.
9) Acetaldehyde <=> Acetyl-CoA. Reaction R00228 (E0W60_03760, E0W60_07655, E0W60_07790, E0W60_08020), as in step 7 of module M00569.

## UDP-MurNAc biosynthesis, Fru-6P => UDP-MurNAc (module M00995, complete in this genome)
1) D-Fructose 6-phosphate <=> D-Glucosamine 6-phosphate. L-Glutamine + D-Fructose 6-phosphate <=> L-Glutamate + D-Glucosamine 6-phosphate (R00768, EC 2.6.1.16). Catalysed by glutamine---fructose-6-phosphate transaminase (isomerizing): glmS (E0W60_11885).
2) D-Glucosamine 6-phosphate <=> alpha-D-Glucosamine 1-phosphate. alpha-D-Glucosamine 1-phosphate <=> D-Glucosamine 6-phosphate (R02060, EC 5.4.2.10). Catalysed by phosphoglucosamine mutase: E0W60_21675.
3) alpha-D-Glucosamine 1-phosphate <=> N-Acetyl-alpha-D-glucosamine 1-phosphate. Acetyl-CoA + alpha-D-Glucosamine 1-phosphate <=> CoA + N-Acetyl-alpha-D-glucosamine 1-phosphate (R05332, EC 2.3.1.157). Catalysed by bifunctional UDP-N-acetylglucosamine pyrophosphorylase / glucosamine-1-phosphate N-acetyltransferase: glmU (E0W60_11880).
4) N-Acetyl-alpha-D-glucosamine 1-phosphate <=> UDP-N-acetyl-alpha-D-glucosamine. UTP + N-Acetyl-alpha-D-glucosamine 1-phosphate <=> Diphosphate + UDP-N-acetyl-alpha-D-glucosamine (R00416, EC 2.7.7.23). Catalysed by bifunctional UDP-N-acetylglucosamine pyrophosphorylase / glucosamine-1-phosphate N-acetyltransferase: glmU.
5) UDP-N-acetyl-alpha-D-glucosamine <=> UDP-N-acetyl-3-(1-carboxyvinyl)-D-glucosamine. Phosphoenolpyruvate + UDP-N-acetyl-alpha-D-glucosamine <=> UDP-N-acetyl-3-(1-carboxyvinyl)-D-glucosamine + Orthophosphate (R00660, EC 2.5.1.7). Catalysed by UDP-N-acetylglucosamine 1-carboxyvinyltransferase: E0W60_09425, murA (E0W60_26250).
6) UDP-N-acetyl-3-(1-carboxyvinyl)-D-glucosamine <=> UDP-N-acetylmuramate. UDP-N-acetylmuramate + NAD+ <=> UDP-N-acetyl-3-(1-carboxyvinyl)-D-glucosamine + NADH + H+ (R03191, EC 1.3.1.98). Catalysed by UDP-N-acetylmuramate dehydrogenase: E0W60_24375. Alternatively: UDP-N-acetylmuramate + NADP+ <=> UDP-N-acetyl-3-(1-carboxyvinyl)-D-glucosamine + NADPH + H+ (R03192, EC 1.3.1.98). Catalysed by UDP-N-acetylmuramate dehydrogenase: E0W60_24375.

## Tryptophan biosynthesis, chorismate => tryptophan (module M00023, complete in this genome)
1) Chorismate <=> Anthranilate. Chorismate + Ammonia <=> Anthranilate + Pyruvate + H2O (R00985, EC 4.1.3.27). Catalysed by anthranilate synthase component I: E0W60_25650; anthranilate synthase component II: E0W60_25655. Alternatively: Chorismate + L-Glutamine <=> Anthranilate + Pyruvate + L-Glutamate (R00986, EC 4.1.3.27). Catalysed by anthranilate synthase component I: E0W60_25650; anthranilate synthase component II: E0W60_25655.
2) Anthranilate <=> N-(5-Phospho-D-ribosyl)anthranilate. N-(5-Phospho-D-ribosyl)anthranilate + Diphosphate <=> Anthranilate + 5-Phospho-alpha-D-ribose 1-diphosphate (R01073, EC 2.4.2.18). Catalysed by anthranilate phosphoribosyltransferase: trpD (E0W60_25660).
3) N-(5-Phospho-D-ribosyl)anthranilate <=> 1-(2-Carboxyphenylamino)-1-deoxy-D-ribulose 5-phosphate (R03509, EC 5.3.1.24). Catalysed by phosphoribosylanthranilate isomerase: E0W60_22400.
4) 1-(2-Carboxyphenylamino)-1-deoxy-D-ribulose 5-phosphate <=> Indoleglycerol phosphate. 1-(2-Carboxyphenylamino)-1-deoxy-D-ribulose 5-phosphate <=> Indoleglycerol phosphate + CO2 + H2O (R03508, EC 4.1.1.48). Catalysed by indole-3-glycerol phosphate synthase: trpC (E0W60_25665).
5) Indoleglycerol phosphate <=> L-Tryptophan. L-Serine + Indoleglycerol phosphate <=> L-Tryptophan + D-Glyceraldehyde 3-phosphate + H2O (R02722, EC 4.2.1.20). Catalysed by tryptophan synthase alpha chain: E0W60_22385; tryptophan synthase beta chain: trpB (E0W60_22395).

## Ornithine biosynthesis, glutamate => ornithine (module M00028, complete in this genome)
1) L-Glutamate <=> N-Acetyl-L-glutamate. Acetyl-CoA + L-Glutamate <=> CoA + N-Acetyl-L-glutamate (R00259, EC 2.3.1.1). Catalysed by amino-acid N-acetyltransferase: E0W60_00640, E0W60_10025, E0W60_11915, E0W60_18830; glutamate N-acetyltransferase / amino-acid N-acetyltransferase: argJ (E0W60_25375); amino-acid N-acetyltransferase: E0W60_21205.
2) N-Acetyl-L-glutamate <=> N-Acetyl-L-glutamate 5-phosphate. ATP + N-Acetyl-L-glutamate <=> ADP + N-Acetyl-L-glutamate 5-phosphate (R02649, EC 2.7.2.8). Catalysed by acetylglutamate kinase: argB (E0W60_11640).
3) N-Acetyl-L-glutamate 5-phosphate <=> N-Acetyl-L-glutamate 5-semialdehyde. N-Acetyl-L-glutamate 5-semialdehyde + Orthophosphate + NADP+ <=> N-Acetyl-L-glutamate 5-phosphate + NADPH + H+ (R03443, EC 1.2.1.38). Catalysed by N-acetyl-gamma-glutamyl-phosphate reductase: argC (E0W60_05455), argC (E0W60_11695).
4) N-Acetyl-L-glutamate 5-semialdehyde <=> N-Acetylornithine. N-Acetylornithine + 2-Oxoglutarate <=> N-Acetyl-L-glutamate 5-semialdehyde + L-Glutamate (R02283, EC 2.6.1.11). Catalysed by acetylornithine/N-succinyldiaminopimelate aminotransferase: E0W60_24195.
5) N-Acetylornithine <=> L-Ornithine. N-Acetylornithine + H2O <=> Acetate + L-Ornithine (R00669, EC 3.5.1.16). Catalysed by acetylornithine deacetylase: E0W60_09710, argE (E0W60_17190). Alternatively: N-Acetylornithine + L-Glutamate <=> L-Ornithine + N-Acetyl-L-glutamate (R02282, EC 2.3.1.35). Catalysed by glutamate N-acetyltransferase / amino-acid N-acetyltransferase: argJ.

## Histidine degradation, histidine => N-formiminoglutamate => glutamate (module M00045, complete in this genome)
1) L-Histidine <=> Urocanate. L-Histidine <=> Urocanate + Ammonia (R01168, EC 4.3.1.3). Catalysed by histidine ammonia-lyase: hutH (E0W60_24160).
2) Urocanate <=> 4-Imidazolone-5-propanoate. 4-Imidazolone-5-propanoate <=> Urocanate + H2O (R02914, EC 4.2.1.49). Catalysed by urocanate hydratase: hutU (E0W60_13965), E0W60_24155.
3) 4-Imidazolone-5-propanoate <=> N-Formimino-L-glutamate. 4-Imidazolone-5-propanoate + H2O <=> N-Formimino-L-glutamate (R02288, EC 3.5.2.7). Catalysed by imidazolonepropionase: E0W60_24145.
4) N-Formimino-L-glutamate <=> N-Formyl-L-glutamate. N-Formimino-L-glutamate + H2O <=> N-Formyl-L-glutamate + Ammonia (R02286, EC 3.5.3.13). Catalysed by formimidoylglutamate deiminase: E0W60_24140.
5) N-Formyl-L-glutamate <=> L-Glutamate. N-Formyl-L-glutamate + H2O <=> Formate + L-Glutamate (R00525, EC 3.5.1.68). Catalysed by N-formylglutamate deformylase: hutG (E0W60_24135).
- Alternative to steps 4-5: N-Formimino-L-glutamate <=> L-Glutamate. N-Formimino-L-glutamate + H2O <=> L-Glutamate + Formamide (R02285, EC 3.5.3.8). Catalysed by formiminoglutamase: E0W60_13955.

## Glyoxylate cycle (module M00012, complete in this genome)
1) Acetyl-CoA + Oxaloacetate <=> Citrate. Reaction R00351 (E0W60_07695, E0W60_19740, gltA, E0W60_34560, E0W60_34585, E0W60_19235, E0W60_22510), as in step 1 of module M00009.
2) Citrate <=> cis-Aconitate. Reaction R01325 (acnA, acnB), as in step 2 of module M00009.
3) cis-Aconitate <=> Isocitrate. Reaction R01900 (acnA, acnB), as in step 2 of module M00009.
4) Isocitrate <=> Glyoxylate. Isocitrate <=> Succinate + Glyoxylate (R00479, EC 4.1.3.1). Catalysed by isocitrate/methylisocitrate lyase: E0W60_19055, aceA.
5) Acetyl-CoA + Glyoxylate <=> (S)-Malate. (S)-Malate + CoA <=> Acetyl-CoA + H2O + Glyoxylate (R00472, EC 2.3.3.9). Catalysed by malate synthase: E0W60_20585.
6) (S)-Malate <=> Oxaloacetate. Reaction R00342 (E0W60_22500), as in step 10 of module M00009.

## Threonine biosynthesis, aspartate => homoserine => threonine (module M00018, complete in this genome)
1) L-Aspartate <=> 4-Phospho-L-aspartate. Reaction R00480 (E0W60_16370), as in step 1 of module M00016.
2) 4-Phospho-L-aspartate <=> L-Aspartate 4-semialdehyde. Reaction R02291 (asd), as in step 2 of module M00016.
3) L-Aspartate 4-semialdehyde <=> L-Homoserine. L-Homoserine + NAD+ <=> L-Aspartate 4-semialdehyde + NADH + H+ (R01773, EC 1.1.1.3). Catalysed by homoserine dehydrogenase: E0W60_20805. Alternatively: L-Homoserine + NADP+ <=> L-Aspartate 4-semialdehyde + NADPH + H+ (R01775, EC 1.1.1.3). Catalysed by homoserine dehydrogenase: E0W60_20805.
4) L-Homoserine <=> O-Phospho-L-homoserine. ATP + L-Homoserine <=> ADP + O-Phospho-L-homoserine (R01771, EC 2.7.1.39). Catalysed by homoserine kinase type II: E0W60_22975.
5) O-Phospho-L-homoserine <=> L-Threonine. O-Phospho-L-homoserine + H2O <=> L-Threonine + Orthophosphate (R01466, EC 4.2.3.1). Catalysed by threonine synthase: E0W60_20800, E0W60_28870.

## Nicotinate degradation, nicotinate => fumarate (module M00622, complete in this genome)
1) Nicotinate <=> 6-Hydroxynicotinate. Nicotinate + H2O + 2 Ferricytochrome <=> 6-Hydroxynicotinate + 2 Ferrocytochrome + 2 H+ (R09473, EC 1.17.2.1). Catalysed by nicotinate dehydrogenase subunit A: E0W60_14750; nicotinate dehydrogenase subunit B: E0W60_14745, E0W60_14785.
2) 6-Hydroxynicotinate <=> 2,5-Dihydroxypyridine. 6-Hydroxynicotinate + NADH + Oxygen + H+ <=> 2,5-Dihydroxypyridine + NAD+ + CO2 + H2O (R08764, EC 1.14.13.114). Catalysed by 6-hydroxynicotinate 3-monooxygenase: E0W60_14755.
3) 2,5-Dihydroxypyridine <=> N-Formylmaleamic acid. 2,5-Dihydroxypyridine + Oxygen <=> N-Formylmaleamic acid (R09125, EC 1.13.11.9). Catalysed by 2,5-dihydroxypyridine 5,6-dioxygenase: E0W60_08960, E0W60_14770, E0W60_23265.
4) N-Formylmaleamic acid <=> Maleamate. N-Formylmaleamic acid + H2O <=> Maleamate + Formate (R09126, EC 3.5.1.106). Catalysed by N-formylmaleamate deformylase: E0W60_08955, E0W60_14765.
5) Maleamate <=> Maleic acid. Maleic acid + Ammonia <=> Maleamate + H2O (R03540, EC 3.5.1.107). Catalysed by maleamate amidohydrolase: E0W60_08965, E0W60_14775.
6) Maleic acid <=> Fumarate (R01087, EC 5.2.1.1). Catalysed by maleate isomerase: E0W60_08950, E0W60_11055, E0W60_14760.

## Pyrimidine deoxyribonucleotide biosynthesis, UDP => dTTP (module M00938, complete in this genome)
1) UDP <=> dUDP. Reaction R02018 (E0W60_21420, E0W60_25230, E0W60_25225), as in step 7 of module M00053.
2) dUDP <=> dUTP. Reaction R02331 (E0W60_21320), as in step 8 of module M00053.
3) dUTP <=> dUMP. dUTP + H2O <=> dUMP + Diphosphate (R02100, EC 3.6.1.23). Catalysed by dUTP diphosphatase: E0W60_24315.
4) dUMP <=> dTMP. dUMP + 5,10-Methylenetetrahydrofolate <=> Dihydrofolate + dTMP (R02101, EC 2.1.1.45). Catalysed by thymidylate synthase: E0W60_22790.
5) dTMP <=> dTDP. ATP + dTMP <=> ADP + dTDP (R02094, EC 2.7.4.9). Catalysed by dTMP kinase: E0W60_17585.
6) dTDP <=> dTTP. ATP + dTDP <=> ADP + dTTP (R02093, EC 2.7.4.6). Catalysed by nucleoside-diphosphate kinase: E0W60_21320.

## Adenine ribonucleotide degradation, AMP => Urate (module M00958, complete in this genome)
1) AMP <=> IMP. Reaction R00181. No gene is listed for this step.
2) IMP <=> Inosine. IMP + H2O <=> Inosine + Orthophosphate (R01126, EC 3.1.3.5). Catalysed by 5'/3'-nucleotidase: E0W60_08010, surE (E0W60_21360), surE (E0W60_35170).
3) From the substrate of step 1: AMP <=> Adenosine. AMP + H2O <=> Adenosine + Orthophosphate (R00183, EC 3.1.3.5). Catalysed by 5'/3'-nucleotidase: E0W60_08010, surE.
4) Adenosine <=> Inosine. Adenosine + H2O <=> Inosine + Ammonia (R01560, EC 3.5.4.4). Catalysed by purine-nucleoside/S-methyl-5'-thioadenosine phosphorylase / adenosine deaminase: pgeF (E0W60_17115).
5) Inosine <=> Hypoxanthine. Inosine + Orthophosphate <=> Hypoxanthine + alpha-D-Ribose 1-phosphate (R01863, EC 2.4.2.1). Catalysed by purine-nucleoside/S-methyl-5'-thioadenosine phosphorylase / adenosine deaminase: pgeF; purine/pyrimidine-nucleoside phosphorylase: E0W60_24380.
6) Hypoxanthine <=> Xanthine. Hypoxanthine + NAD+ + H2O <=> Xanthine + NADH + H+ (R01768, EC 1.17.1.4). Catalysed by xanthine dehydrogenase YagR molybdenum-binding subunit: E0W60_10310; xanthine dehydrogenase YagS FAD-binding subunit: E0W60_10315; xanthine dehydrogenase small subunit: xdhA (E0W60_15305); xanthine dehydrogenase large subunit: xdhB (E0W60_15300); xanthine dehydrogenase YagT iron-sulfur-binding subunit: E0W60_10320.
7) Xanthine <=> Urate. Xanthine + NAD+ + H2O <=> Urate + NADH + H+ (R02103, EC 1.17.1.4). Catalysed by xanthine dehydrogenase YagR molybdenum-binding subunit: E0W60_10310; xanthine dehydrogenase YagS FAD-binding subunit: E0W60_10315; xanthine dehydrogenase small subunit: xdhA; xanthine dehydrogenase large subunit: xdhB; xanthine dehydrogenase YagT iron-sulfur-binding subunit: E0W60_10320.

## Ornithine-ammonia cycle (module M00978, complete in this genome)
1) Ammonia <=> L-Glutamine. ATP + L-Glutamate + Ammonia <=> ADP + Orthophosphate + L-Glutamine (R00253, EC 6.3.1.2). Catalysed by glutamine synthetase: glnA (E0W60_00905).
2) L-Glutamine <=> Carbamoyl phosphate. 2 ATP + L-Glutamine + HCO3- + H2O <=> 2 ADP + Orthophosphate + L-Glutamate + Carbamoyl phosphate (R00575, EC 6.3.5.5). Catalysed by carbamoyl-phosphate synthase large subunit: E0W60_06220, carB (E0W60_21710); carbamoyl-phosphate synthase small subunit: carA (E0W60_21720).
3) Carbamoyl phosphate <=> L-Citrulline. Carbamoyl phosphate + L-Ornithine <=> Orthophosphate + L-Citrulline (R01398, EC 2.1.3.3). Catalysed by ornithine carbamoyltransferase: argF (E0W60_24385).
4) L-Citrulline <=> N-(L-Arginino)succinate. ATP + L-Citrulline + L-Aspartate <=> AMP + Diphosphate + N-(L-Arginino)succinate (R01954, EC 6.3.4.5). Catalysed by argininosuccinate synthase: argG (E0W60_05805).
5) N-(L-Arginino)succinate <=> L-Arginine. N-(L-Arginino)succinate <=> Fumarate + L-Arginine (R01086, EC 4.3.2.1). Catalysed by argininosuccinate lyase: argH (E0W60_23750).
6) L-Arginine <=> CO2 + Ammonia. L-Arginine + 2 H2O <=> L-Ornithine + CO2 + 2 Ammonia (R13308, EC 3.5.3.27). Catalysed by arginine dihydrolase: E0W60_13925.

## Guanine ribonucleotide biosynthesis, IMP => GDP,GTP (module M00050, complete in this genome)
1) IMP <=> Xanthosine 5'-phosphate. IMP + NAD+ + H2O <=> Xanthosine 5'-phosphate + NADH + H+ (R01130, EC 1.1.1.205). Catalysed by IMP dehydrogenase: guaB (E0W60_19835).
2) Xanthosine 5'-phosphate <=> GMP. ATP + Xanthosine 5'-phosphate + Ammonia <=> AMP + Diphosphate + GMP (R01230, EC 6.3.5.2). Catalysed by GMP synthase (glutamine-hydrolysing): E0W60_19345, guaA (E0W60_19825). Alternatively: ATP + Xanthosine 5'-phosphate + L-Glutamine + H2O <=> AMP + Diphosphate + GMP + L-Glutamate (R01231, EC 6.3.5.2). Catalysed by GMP synthase (glutamine-hydrolysing): E0W60_19345, guaA.
3) GMP <=> GDP. ATP + GMP <=> ADP + GDP (R00332, EC 2.7.4.8). Catalysed by guanylate kinase: E0W60_14915.
4) GDP <=> GTP. ATP + GDP <=> ADP + GTP (R00330, EC 2.7.4.6). Catalysed by nucleoside-diphosphate kinase: E0W60_21320.

## Pyrimidine ribonucleotide biosynthesis, UMP => UDP/UTP,CDP/CTP (module M00052, complete in this genome)
1) UMP <=> UDP. ATP + UMP <=> ADP + UDP (R00158, EC 2.7.4.22). Catalysed by uridylate kinase: E0W60_19950.
